Reactions with no subsystem in an organism or community that the file does not name
Subsystem of SRR9274835.asm1 (Gibbons-Lab/2021_microbiome_course_data), a genome-scale metabolic model of an organism or community that the file does not name. It holds 49 reactions and 29 genes.

reaction | equation | compartment | EC | gene rule | PMID
AALDH: Aryl alcohol dehydrogenase | Nicotinamide adenine dinucleotide - reduced + Phenylacetaldehyde <-> Nicotinamide adenine dinucleotide + Phenylethyl alcohol | cytosol | - | - | -
AHMMPS2: Phosphomethylpyrimidine synthase | 5-amino-1-(5-phospho-D-ribosyl)imidazole + S-Adenosyl-L-methionine -> 4-Amino-2-methyl-5-phosphomethylpyrimidine + Carbon monoxide + 5'-Deoxyadenosine + Formate + H+ + L-Methionine | cytosol | - | k141_381_96 | -
AHMMPDPT: 4-amino-5-hydroxymethyl-2-methylpyrimidine 5-phosphotransferase (ATP) | 4-Amino-2-methyl-5-phosphomethylpyrimidine + ATP -> 2-Methyl-4-amino-5-hydroxymethylpyrimidine diphosphate + ADP + H+ | cytosol | - | - | -
Growth: Biomass reaction | 0.000223 10-Formyltetrahydrofolate + 0.513689 L-Alanine + 0.000223 S-Adenosyl-L-methionine + 0.295792 L-Arginine + 0.241055 L-Asparagine + 0.241055 L-Aspartate + 54.1248 ATP + 0.005205 Calcium + 0.005205 Chloride + 0.000576 Coenzyme A + 0.0001 Co2+ + 0.133508 CTP + 0.000709 Copper + 0.09158 L-Cysteine + 0.026166 DATP + 0.027017 DCTP + 0.027017 DGTP + 0.026166 DTTP + 0.000223 Flavin adenine dinucleotide oxidized + 0.006715 Fe2+ + 0.007808 Iron (Fe3+) + 0.26316 L-Glutamine + 0.26316 L-Glutamate + 0.612638 Glycine + 0.215096 GTP + 48.6015 H2O + 0.094738 L-Histidine + 0.290529 L-Isoleucine + 0.195193 Potassium + 0.450531 L-Leucine + 0.343161 L-Lysine + 0.153686 L-Methionine + 0.008675 Magnesium + 0.000223 5,10-Methylenetetrahydrofolate + 0.000691 Manganese + 0.0001 Menaquinol 8 + 0.001831 Nicotinamide adenine dinucleotide + 0.000447 Nicotinamide adenine dinucleotide phosphate + 0.185265 L-Phenylalanine + 0.221055 L-Proline + 0.000223 Pyridoxal 5'-phosphate + 0.000223 Riboflavin C17H20N4O6 + 0.215792 L-Serine + 0.004338 Sulfate + 0.000223 5,6,7,8-Tetrahydrofolate + 0.000223 Thiamine diphosphate + 0.253687 L-Threonine + 0.056843 L-Tryptophan + 0.137896 L-Tyrosine + 0.1 Undecaprenyl-diphospho-N-acetylmuramoyl-(N-acetylglucosamine)-L-ala-D-glu-meso-2,6-diaminopimeloyl-D-ala-D-ala + 0.144104 UTP + 0.423162 L-Valine + 0.000341 Zinc -> 53.95 ADP + 53.95 H+ + 53.9457 Phosphate + 0.773903 Diphosphate | cytosol | - | - | -
AIRCra: Phosphoribosylaminoimidazole carboxylase | 5-amino-1-(5-phospho-D-ribosyl)imidazole + ATP + CO2 + H2O -> 5-Carboxyamino-1-(5-phospho-D-ribosyl)imidazole + ADP + 2 H+ + Phosphate | cytosol | - | k141_12_83 | -
AIRCrb: Phosphoribosylaminoimidazole carboxymutase | 5-Carboxyamino-1-(5-phospho-D-ribosyl)imidazole -> 5-amino-1-(5-phospho-D-ribosyl)imidazole-4-carboxylate | cytosol | - | k141_12_84 | -
ANSN: Anthranilate synthase (NH3) | Chorismate + Ammonia -> Anthranilate + H2O + Pyruvate | cytosol | - | k141_185_17 and k141_341_36 | -
ACLSa_1: Pyruvate acetaldehydetransferase (decarboxylating) | 2 H+ + Pyruvate + Thiamine diphosphate -> 2-(alpha-Hydroxyethyl)thiamine diphosphate + CO2 | cytosol | - | k141_111_153 and k141_111_154 | -
ACHBS2: 2-aceto-2-hydroxybutanoate synthase | 2-(alpha-Hydroxyethyl)thiamine diphosphate + 2-Oxobutanoate -> (S)-2-Aceto-2-hydroxybutanoate + H+ + Thiamine diphosphate | cytosol | - | k141_111_153 and k141_111_154 | -
PDC | 2-(alpha-Hydroxyethyl)thiamine diphosphate <-> Acetaldehyde + Thiamine diphosphate | cytosol | - | - | -
ACLSb_1: Acetolactate synthase | 2-(alpha-Hydroxyethyl)thiamine diphosphate + Pyruvate -> (S)-2-Acetolactate + H+ + Thiamine diphosphate | cytosol | - | k141_111_153 and k141_111_154 | -
ASNN_1: L-asparaginase | L-Asparagine + H2O -> L-Aspartate + H+ + Ammonia | cytosol | - | k141_238_19 | -
ASPO5_2: L-aspartate oxidase (deaminating; oxaloacetate) | L-Aspartate + H2O + O2 -> Hydrogen peroxide + H+ + Ammonia + Oxaloacetate | cytosol | - | k141_381_212 | -
CTPS1_2: CTP synthase (NH3) | ATP + Ammonia + UTP -> ADP + CTP + H+ + Phosphate | cytosol | - | k141_119_53 | -
CYSLY3: Cysteine lyase (nadph) | L-Cysteine + H+ + Nicotinamide adenine dinucleotide phosphate - reduced -> L-Alanine + Hydrogen sulfide + Nicotinamide adenine dinucleotide phosphate | cytosol | - | k141_119_49 | -
FGFT | N2-Formyl-N1-(5-phospho-D-ribosyl)glycinamide + 2 H+ + 5,6,7,8-Tetrahydrofolate -> N1-(5-Phospho-D-ribosyl)glycinamide + H2O + 5,10-Methenyltetrahydrofolate | cytosol | - | k141_12_55 | -
MTAM_1 | 5-Formyltetrahydrofolate + H+ <-> H2O + 5,10-Methenyltetrahydrofolate | cytosol | - | - | -
FLDR: Flavodoxin reductase (NADPH) | Flavodoxin (oxidized) - obsolete + H+ + Nicotinamide adenine dinucleotide phosphate - reduced -> Flavodoxin (reduced) - obsolete + Nicotinamide adenine dinucleotide phosphate | cytosol | 1.19.1.1 | - | -
GALM: Aldose 1 epimerase | D-Galactose <-> Alpha D galactose | cytosol | - | - | -
GALK2: Galactokinase | Alpha D galactose + ATP -> ADP + Alpha-D-Galactose 1-phosphate + H+ | cytosol | - | k141_381_23 | -
GLNS_1: Glutamine synthetase | ATP + L-Glutamate + Ammonia -> ADP + L-Glutamine + Phosphate | cytosol | - | k141_381_305 | -
GLUTRS_2: Glutamyl tRNA synthetase | ATP + L-Glutamate + TRNA (Glu) -> AMP + L-Glutamyl-tRNA(Glu) + Diphosphate | cytosol | - | k141_111_20 | -
GOX: Glycine oxidase | Glycine + H2O + O2 -> Glyoxylate + Hydrogen peroxide + H+ + Ammonia | cytosol | - | k141_292_131 | -
GRXR: Glutaredoxin reductase | Glutaredoxin (oxidized) + 2 Reduced glutathione -> Glutaredoxin (reduced) + Oxidized glutathione | cytosol | 1.8.4.2 | - | -
H2CO3D2: Carboxylic acid dissociation | H+ + Bicarbonate <-> Carbonic acid | cytosol | - | none (spontaneous) | -
HISTDa_1: Histidinol dehydrogenase | L-Histidinol + Nicotinamide adenine dinucleotide -> 2 H+ + L-Histidinal + Nicotinamide adenine dinucleotide - reduced | cytosol | - | k141_381_138 | -
HISTDb_1: Histidinal dehydrogenase | H2O + L-Histidinal + Nicotinamide adenine dinucleotide -> H+ + L-Histidine + Nicotinamide adenine dinucleotide - reduced | cytosol | - | k141_381_138 | -
HMBS_1: Hydroxymethylbilane synthase | H2O + 4 Porphobilinogen -> 4 H+ + Hydroxymethylbilane + 4 Ammonia | cytosol | - | - | -
MECDPDH3_syn: 2C-methyl-D-erythritol 2,4 cyclodiphosphate dehydratase (FRDX) | 2-C-methyl-D-erythritol 2,4-cyclodiphosphate + 2 Reduced ferredoxin + H+ -> 2 Oxidized ferredoxin + 1-hydroxy-2-methyl-2-(E)-butenyl 4-diphosphate + H2O | cytosol | - | k141_381_120 | -
METB2: Metb1 (rev) | O Acetyl L homoserine + L-Cysteine <-> Acetate + L-Cystathionine + H+ | cytosol | - | k141_328_8 | -
NADHPO: NADH peroxidase | Hydrogen peroxide + H+ + Nicotinamide adenine dinucleotide - reduced -> 2 H2O + Nicotinamide adenine dinucleotide | cytosol | 1.11.1.1 | k141_327_22 or k141_69_24 or (k141_69_23 and k141_69_24) | -
NOR_syn_1: Ferredoxin-Nitrite Reductase | 6 Reduced ferredoxin + 7 H+ + Nitrite -> 6 Oxidized ferredoxin + 2 H2O + Ammonia | cytosol | - | - | -
NOX: NADH oxidase | H+ + Nicotinamide adenine dinucleotide - reduced + O2 -> Hydrogen peroxide + Nicotinamide adenine dinucleotide | cytosol | 1.6.3.1, 1.6.3.3 | k141_327_22 | -
PPTHpp: Phosphonate hydrogenase (periplasm) | H2O + Phosphonate -> Hydrogen + Phosphate | periplasm | - | k141_292_156 | -
PREN: Prenyl transferase | Farnesyl diphosphate + 4 Isopentenyl diphosphate -> All-trans-Heptaprenyl diphosphate + 4 Diphosphate | cytosol | - | k141_12_15 | -
THRD_L_1: L-threonine deaminase | L-Threonine -> 2-Oxobutanoate + H+ + Ammonia | cytosol | - | k141_69_91 | -
TRPS3_1: Tryptophan synthase | C'-(3-Indolyl)-glycerol 3-phosphate -> Glyceraldehyde 3-phosphate + Indole | cytosol | - | k141_367_19 and k141_367_20 | -
TRPS2_1: Tryptophan synthase | Indole + L-Serine <-> H2O + L-Tryptophan | cytosol | - | k141_367_19 and k141_367_20 | -
araphe3: Aromatic amino acid aminotransferase phenylalanine | Indolepyruvate + L-Phenylalanine <-> Phenylpyruvate + L-Tryptophan | cytosol | - | k141_292_36 | -
araphe1: Aromatic amino acid aminotransferase phenylalanine | 4-Methyl-2-oxopentanoate + L-Phenylalanine <-> L-Leucine + Phenylpyruvate | cytosol | - | k141_292_36 | -
aratry1: Aromatic amino acid aminotransferase tryptophan | 4-Methyl-2-oxopentanoate + L-Tryptophan <-> Indolepyruvate + L-Leucine | cytosol | - | k141_292_36 | -
aratry2: Aromatic amino acid aminotransferase tryptophan | (S)-3-Methyl-2-oxopentanoate + L-Tryptophan <-> L-Isoleucine + Indolepyruvate | cytosol | - | k141_292_36 | -
araphe2: Aromatic amino acid aminotransferase phenylalanine | (S)-3-Methyl-2-oxopentanoate + L-Phenylalanine <-> L-Isoleucine + Phenylpyruvate | cytosol | - | k141_292_36 | -
aratyr2: Aromatic amino acid aminotransferase tyrosine | (S)-3-Methyl-2-oxopentanoate + L-Tyrosine <-> 3-(4-Hydroxyphenyl)pyruvate + L-Isoleucine | cytosol | - | k141_292_36 | -
aratyr1: Aromatic amino acid aminotransferase tyrosine | 4-Methyl-2-oxopentanoate + L-Tyrosine <-> 3-(4-Hydroxyphenyl)pyruvate + L-Leucine | cytosol | - | k141_292_36 | -
aratyr3: Aromatic amino acid aminotransferase tyrosine | Phenylpyruvate + L-Tyrosine <-> 3-(4-Hydroxyphenyl)pyruvate + L-Phenylalanine | cytosol | - | k141_292_36 | -
aratyr4: Aromatic amino acid aminotransferase tyrosine | Indolepyruvate + L-Tyrosine <-> 3-(4-Hydroxyphenyl)pyruvate + L-Tryptophan | cytosol | - | k141_292_36 | -
PHEOR: L-phenylalanine oxidoreductase (decarboxylating) | O2 + L-Phenylalanine -> CO2 + H2O + 2 Phenylacetamide | cytosol | - | - | -
AMID2_1: Amidase | H2O + 2 Phenylacetamide -> H+ + Ammonia + Phenylacetic acid | cytosol | - | k141_292_42 | -